Glycerophospholipid metabolism in Streptococcus mutans N66
Subsystem of AGORA2 Streptococcus mutans N66, a genome-scale metabolic model of Streptococcus mutans N66, version 2.01. It holds 130 reactions and 36 genes.

1. 14-methyl-hexa-decanoyl-ACP[acyl-carrier-protein] transferase (AIHPDCOATA), EC 2.3.1.180
   14-methyl-hexa-decanoyl-ACP + CoA <=> acyl carrier protein + fa12coa,Anteiso-C17:0 CoA Anteisoheptadecanoyl-CoA  (cytosol)
   Genes: WP_002268090.1 or SMU76_RS03295 or SMU76_RS00620
   MetaNetX MNXR53361

2. 2-methylbutanoyl-CoA[acyl-carrier-protein] transferase (2MBCOATA), EC 2.3.1.180
   2-methylbutanoyl-CoA(4-) + acyl carrier protein <=> 2-methylbutanoyl-ACP,2-methylbutyryl-ACP + CoA  (cytosol)
   Genes: SMU76_RS03295 or WP_002268090.1 or SMU76_RS00620
   MetaNetX MNXR53357

3. 12-methyl-tetra-decanoyl-ACP[acyl-carrier-protein] transferase (AIPDCOATA), EC 2.3.1.180
   12-methyl-tetra-decanoyl-ACP + CoA <=> acyl carrier protein + fa4coa,Anteiso-C15:0 CoA Anteisopentadecanoyl-CoA  (cytosol)
   Genes: SMU76_RS03295 or WP_002268090.1 or SMU76_RS00620
   MetaNetX MNXR53360

4. 2-methylpropionyl-CoA[acyl-carrier-protein] transferase (IBCOATA), EC 2.3.1.180
   acyl carrier protein + isobutyryl-CoA(4-) <=> 2-methylpropionyl-ACP,isobutyryl-ACP + CoA  (cytosol)
   Genes: SMU76_RS03295 or WP_002268090.1 or SMU76_RS00620
   MetaNetX MNXR53359

5. 14-methyl-pentadecanoyl-ACP[acyl-carrier-protein] transferase (IHDCOATA), EC 2.3.1.180
   14-methyl-pentadecanoyl-ACP + CoA <=> acyl carrier protein + fa6coa,Iso-C16:0 CoA Isohexadecanoyl-CoA  (cytosol)
   Genes: SMU76_RS00620 or SMU76_RS03295 or WP_002268090.1
   MetaNetX MNXR53365

6. 15-methyl-hexa-decanoyl-ACP[acyl-carrier-protein] transferase (IHPDCOATA), EC 2.3.1.180
   15-methyl-hexa-decanoyl-ACP + CoA <=> acyl carrier protein + fa11coa, Iso-C17:0 CoA Isoheptadecanoyl-CoA  (cytosol)
   Genes: SMU76_RS00620 or SMU76_RS03295 or WP_002268090.1
   MetaNetX MNXR53363

7. 13-methyl-tetra-decanoyl-ACP[acyl-carrier-protein] transferase (IPDCOATA), EC 2.3.1.180
   13-methyl-tetra-decanoyl-ACP + CoA <=> acyl carrier protein + fa3coa,Iso-C15:0 CoA Isopentadecanoyl-CoA  (cytosol)
   Genes: SMU76_RS00620 or SMU76_RS03295 or WP_002268090.1
   MetaNetX MNXR53362

8. 12-methyl-tridecanoyl-ACP[acyl-carrier-protein] transferase (ITDCOATA), EC 2.3.1.180
   12-methyl-tridecanoyl-ACP + CoA <=> acyl carrier protein + fa1coa,Iso-C14:0 CoA Isotetradecanoyl-CoA  (cytosol)
   Genes: SMU76_RS03295 or WP_002268090.1 or SMU76_RS00620
   MetaNetX MNXR53364

9. 3-methylbutanoyl-CoA[acyl-carrier-protein] transferase (IVCOATA), EC 2.3.1.180
   acyl carrier protein + Isovaleryl-CoA <=> 3-methylbutanoyl-ACP,isovaleryl-ACP + CoA  (cytosol)
   Genes: WP_002268090.1 or SMU76_RS03295 or SMU76_RS00620
   MetaNetX MNXR53358

10. Malonyl CoAacyl carrier protein S malonyltransferase (MACPMT)
   acyl carrier protein + Malonyl-CoA => CoA + Malonyl-[acyl-carrier protein]  (cytosol)
   Genes: SMU76_RS03295 or WP_002268090.1 or SMU76_RS00620

11. hexadecanoyl-ACP[acyl-carrier-protein] transferase (PMTCOATA), EC 2.3.1.180
   CoA + Palmitoyl-ACP (n-C16:0ACP) <=> acyl carrier protein + Palmitoyl-CoA (n-C16:0CoA)  (cytosol)
   Genes: SMU76_RS00620 or WP_002268090.1 or SMU76_RS03295
   MetaNetX MNXR78083

12. stearyl-ACP[acyl-carrier-protein] transferase (STCOATA), EC 2.3.1.180
   CoA + Octadecanoyl-ACP (n-C18:0ACP) <=> acyl carrier protein + Stearoyl-CoA (n-C18:0CoA)  (cytosol)
   Genes: SMU76_RS03295 or WP_002268090.1 or SMU76_RS00620
   MetaNetX MNXR53368

13. tetradecanoyl-ACP[acyl-carrier-protein] transferase (TDCOATA), EC 2.3.1.180
   CoA + Myristoyl-ACP (n-C14:0ACP) <=> acyl carrier protein + Tetradecanoyl-CoA (n-C14:0CoA)  (cytosol)
   Genes: SMU76_RS03295 or WP_002268090.1 or SMU76_RS00620
   MetaNetX MNXR53366

14. myristoyl-1-acylglycerol-3-phosphate O-acyltransferase (ACOAAGPAT140), EC 2.3.1.51
   1-tetradecanoyl-sn-glycerol 3-phosphate + Tetradecanoyl-CoA (n-C14:0CoA) => CoA + 1,2-ditetradecanoyl-sn-glycerol 3-phosphate  (cytosol)
   Genes: WP_002261917.1 or SMU76_RS06900
   MetaNetX MNXR94333

15. CDP-diacylglycerol synthetase (n-C14:0) (DASYN140), EC 2.7.7.41
   CTP + H+ + 1,2-ditetradecanoyl-sn-glycerol 3-phosphate => CDP-1,2-ditetradecanoylglycerol + Diphosphate  (cytosol)
   Genes: SMU76_RS07935 or I6L88_RS00795
   MetaNetX MNXR82152

16. Phosphatidylglycerol synthase (n-C14:0) (PGSA140), EC 2.7.8.5
   CDP-1,2-ditetradecanoylglycerol + Glycerol 3-phosphate => CMP + H+ + Phosphatidylglycerophosphate (ditetradecanoyl, n-C14:0)  (cytosol)
   Genes: SMU76_RS04330 or WP_002262451.1
   MetaNetX MNXR69693

17. phosphatidylglycerol phosphate phosphatase (n-C14:0) (PGPP140), EC 3.1.3.27
   H2O + Phosphatidylglycerophosphate (ditetradecanoyl, n-C14:0) => Phosphatidylglycerol (ditetradecanoyl, n-C14:0) + phosphate  (cytosol)
   Genes: SMU76_RS02205
   MetaNetX MNXR94243

18. myristoyl-cardiolipin synthase (CLPNS140), EC 2.7.8.-
   2 Phosphatidylglycerol (ditetradecanoyl, n-C14:0) <=> cardiolipin (tetratetradecanoyl, n-C14:0) + Glycerol  (cytosol)
   Genes: SMU76_RS09475
   MetaNetX MNXR94338

19. palmitoyl-cardiolipin synthase (CLPNS160), EC 2.7.8.-
   2 Phosphatidylglycerol (dihexadecanoyl, n-C16:0) <=> cardiolipin (tetrahexadecanoyl, n-C16:0) + Glycerol  (cytosol)
   Genes: SMU76_RS09475
   MetaNetX MNXR80553

20. stearoyl-cardiolipin synthase (CLPNS180), EC 2.7.8.-
   2 Phosphatidylglycerol (dioctadecanoyl, n-C18:0) <=> cardiolipin (tetraoctadecanoyl, n-C18:0) + Glycerol  (cytosol)
   Genes: SMU76_RS09475
   MetaNetX MNXR80555

21. anteisopentadecanoyl-cardiolipin synthase (CLPNSAI15), EC 2.7.8.-
   2 Phosphatidylglycerol (12-methyl-tetradecanoyl, anteiso-C15) <=> cardiolipin (12-methyl-tetradecanoyl, anteiso-C15) + Glycerol  (cytosol)
   Genes: SMU76_RS09475
   MetaNetX MNXR80560

22. anteisoheptadecanoyl-cardiolipin synthase (CLPNSAI17), EC 2.7.8.-
   2 Phosphatidylglycerol (14-methyl-hexadecanoyl, anteiso-C17) <=> cardiolipin (14-methyl-hexadecanoyl, anteiso-C17) + Glycerol  (cytosol)
   Genes: SMU76_RS09475
   MetaNetX MNXR80557

23. isotetradecanoyl-cardiolipin synthase (CLPNSI14), EC 2.7.8.-
   2 Phosphatidylglycerol (12-methyltridecanoyl, iso-C14) <=> cardiolipin (12-methyl-tridecanoyl, iso-C14) + Glycerol  (cytosol)
   Genes: SMU76_RS09475
   MetaNetX MNXR80558

24. isopentadecanoyl-cardiolipin synthase (CLPNSI15), EC 2.7.8.-
   2 Phosphatidylglycerol (13-methyltetradecanoyl, iso-C15) <=> cardiolipin (13-methyl-tetradecanoyl, iso-C15) + Glycerol  (cytosol)
   Genes: SMU76_RS09475
   MetaNetX MNXR80559

25. isohexadecanoyl-cardiolipin synthase (CLPNSI16), EC 2.7.8.-
   2 Phosphatidylglycerol (14-methylpentadecanoyl, iso-C16) <=> cardiolipin (14-methyl-pentadecanoyl, iso-C16) + Glycerol  (cytosol)
   Genes: SMU76_RS09475
   MetaNetX MNXR80561

26. isoheptadecanoyl-cardiolipin synthase (CLPNSI17), EC 2.7.8.-
   2 Phosphatidylglycerol (15-methyl-hexadecanoyl, iso-C17) <=> cardiolipin (15-methyl-hexadecanoyl, iso-C17) + Glycerol  (cytosol)
   Genes: SMU76_RS09475
   MetaNetX MNXR80556

27. Glycerol dehydrogenase (GLYCDx), EC 1.1.1.6
   Glycerol + NAD+ => glycerone + H+ + NADH  (cytosol)
   Genes: (SMU76_RS02375 or WP_002280802.1 or I6L88_RS06615 or SMU76_RS08145) or (I6L88_RS06615 or WP_002280802.1 or SMU76_RS02375 or SMU76_RS08145)
   MetaNetX MNXR69172

28. stearoyl-1-acylglycerol-3-phosphate O-acyltransferase (ACOAAGPAT180), EC 2.3.1.51
   1-octadecanoyl-sn-glycerol 3-phosphate + Stearoyl-CoA (n-C18:0CoA) => CoA + 1,2-dioctadecanoyl-sn-glycerol 3-phosphate  (cytosol)
   Genes: WP_002261917.1 or SMU76_RS06900
   MetaNetX MNXR94334

29. CDP-diacylglycerol synthetase (n-C18:0) (DASYN180), EC 2.7.7.41
   CTP + H+ + 1,2-dioctadecanoyl-sn-glycerol 3-phosphate => CDP-1,2-dioctadecanoylglycerol + Diphosphate  (cytosol)
   Genes: I6L88_RS00795 or SMU76_RS07935
   MetaNetX MNXR82154

30. Phosphatidylglycerol synthase (n-C18:0) (PGSA180), EC 2.7.8.5
   CDP-1,2-dioctadecanoylglycerol + Glycerol 3-phosphate => CMP + H+ + Phosphatidylglycerophosphate (dioctadecanoyl, n-C18:0)  (cytosol)
   Genes: SMU76_RS04330 or WP_002262451.1
   MetaNetX MNXR69698

31. phosphatidylglycerol phosphate phosphatase (n-C18:0) (PGPP180), EC 3.1.3.27
   H2O + Phosphatidylglycerophosphate (dioctadecanoyl, n-C18:0) => Phosphatidylglycerol (dioctadecanoyl, n-C18:0) + phosphate  (cytosol)
   Genes: SMU76_RS02205
   MetaNetX MNXR69686

32. Phosphatidylserine syntase (n-C18:0) (PSSA180), EC 2.7.8.8
   CDP-1,2-dioctadecanoylglycerol + L-serine => CMP + H+ + phosphatidylserine (dioctadecanoyl, n-C18:0)  (cytosol)
   MetaNetX MNXR69817

33. Phosphatidylserine decarboxylase (n-C18:0) (PSD180), EC 4.1.1.65
   H+ + phosphatidylserine (dioctadecanoyl, n-C18:0) => CO2 + phosphatidylethanolamine (dioctadecanoyl, n-C18:0)  (cytosol)
   MetaNetX MNXR69806

34. Phosphatidate phosphatase (n-C18:0) (PAPA180), EC 3.1.3.4
   H2O + 1,2-dioctadecanoyl-sn-glycerol 3-phosphate => 1,2-Diacyl-sn-glycerol (dioctadecanoyl, n-C18:0) + phosphate  (cytosol)
   MetaNetX MNXR94236

35. diacylglycerol kinase (n-C18:0) (DAGK180), EC 2.7.1.107
   1,2-Diacyl-sn-glycerol (dioctadecanoyl, n-C18:0) + ATP => ADP + H+ + 1,2-dioctadecanoyl-sn-glycerol 3-phosphate  (cytosol)
   Genes: SMU76_RS01925 or I6L88_RS02015
   MetaNetX MNXR94183

36. palmitoyl-1-acylglycerol-3-phosphate O-acyltransferase (ACOAAGPAT160), EC 2.3.1.51
   1-hexadecanoyl-sn-glycerol 3-phosphate + Palmitoyl-CoA (n-C16:0CoA) => CoA + 1,2-dihexadecanoyl-sn-glycerol 3-phosphate  (cytosol)
   Genes: WP_002261917.1 or SMU76_RS06900
   MetaNetX MNXR94332

37. CDP-diacylglycerol synthetase (n-C16:0) (DASYN160), EC 2.7.7.41
   CTP + H+ + 1,2-dihexadecanoyl-sn-glycerol 3-phosphate => CDP-1,2-dihexadecanoylglycerol + Diphosphate  (cytosol)
   Genes: SMU76_RS07935 or I6L88_RS00795
   MetaNetX MNXR82153

38. Phosphatidylglycerol synthase (n-C16:0) (PGSA160), EC 2.7.8.5
   CDP-1,2-dihexadecanoylglycerol + Glycerol 3-phosphate => CMP + H+ + Phosphatidylglycerophosphate (dihexadecanoyl, n-C16:0)  (cytosol)
   Genes: SMU76_RS04330 or WP_002262451.1
   MetaNetX MNXR69695

39. phosphatidylglycerol phosphate phosphatase (n-C16:0) (PGPP160), EC 3.1.3.27
   H2O + Phosphatidylglycerophosphate (dihexadecanoyl, n-C16:0) => Phosphatidylglycerol (dihexadecanoyl, n-C16:0) + phosphate  (cytosol)
   Genes: SMU76_RS02205
   MetaNetX MNXR69683

40. isotetradecanoyl-1-acylglycerol-3-phosphate O-acyltransferase (ACOAAGPATI14), EC 2.3.1.51
   1-isotetradecanoyl-sn-glycerol 3-phosphate (12-methyl-tridecanoyl, iso-C14) + fa1coa,Iso-C14:0 CoA Isotetradecanoyl-CoA => CoA + H+ + 1,2-diisotetradecanoyl-sn-glycerol 3-phosphate (12-methyl-tridecanoyl, iso-C14)  (cytosol)
   Genes: WP_002261917.1 or SMU76_RS06900
   MetaNetX MNXR28673

41. isotetradecanoyl-phosphatidate cytidylyltransferase (DASYNI14), EC 2.7.7.41
   CTP + H+ + 1,2-diisotetradecanoyl-sn-glycerol 3-phosphate (12-methyl-tridecanoyl, iso-C14) => CDP-1,2-diisotetradecanoylglycerol (12-methyl-tridecanoyl, iso-C14) + Diphosphate  (cytosol)
   Genes: I6L88_RS00795 or SMU76_RS07935
   MetaNetX MNXR80503

42. isotetradecanoyl-CDPdiacylglycerolsn-glycerol-3-phosphate 3-phosphatidyltransferase (PGSAI14), EC 2.7.8.5
   CDP-1,2-diisotetradecanoylglycerol (12-methyl-tridecanoyl, iso-C14) + Glycerol 3-phosphate => CMP + H+ + Phosphatidylglycerophosphate (12-methyltridecanoyl, iso-C14)  (cytosol)
   Genes: WP_002262451.1 or SMU76_RS04330
   MetaNetX MNXR28718

43. isotetradecanoyl-Phosphatidylglycerophosphate phosphohydrolase (PGPPI14), EC 3.1.3.27
   H2O + Phosphatidylglycerophosphate (12-methyltridecanoyl, iso-C14) => Phosphatidylglycerol (12-methyltridecanoyl, iso-C14) + phosphate  (cytosol)
   Genes: SMU76_RS02205
   MetaNetX MNXR28724

44. isotetradecanoyl-glycerol-3-phosphate O-acyltransferase (G3PATI14), EC 2.3.1.15
   Glycerol 3-phosphate + H+ + fa1coa,Iso-C14:0 CoA Isotetradecanoyl-CoA => 1-isotetradecanoyl-sn-glycerol 3-phosphate (12-methyl-tridecanoyl, iso-C14) + CoA  (cytosol)
   Genes: WP_002263268.1 or (SMU76_RS05470 and SMU76_RS01310)
   MetaNetX MNXR28664

45. isopentadecanoyl-1-acylglycerol-3-phosphate O-acyltransferase (ACOAAGPATI15), EC 2.3.1.51
   1-isopentadecanoyl-sn-glycerol 3-phosphate (13-methyl-tetradecanoyl, iso-C15) + fa3coa,Iso-C15:0 CoA Isopentadecanoyl-CoA => CoA + H+ + 1,2-diisopentadecanoyl-sn-glycerol 3-phosphate (13-methyl-tetradecanoyl, iso-C15)  (cytosol)
   Genes: SMU76_RS06900 or WP_002261917.1
   MetaNetX MNXR28674

46. isopentadecanoyl-phosphatidate cytidylyltransferase (DASYNI15), EC 2.7.7.41
   CTP + H+ + 1,2-diisopentadecanoyl-sn-glycerol 3-phosphate (13-methyl-tetradecanoyl, iso-C15) => CDP-1,2-diisopentadecanoylglycerol (13-methyl-tetradecanoyl, iso-C15) + Diphosphate  (cytosol)
   Genes: SMU76_RS07935 or I6L88_RS00795
   MetaNetX MNXR80504

47. isopentadecanoyl-CDPdiacylglycerolsn-glycerol-3-phosphate 3-phosphatidyltransferase (PGSAI15), EC 2.7.8.5
   CDP-1,2-diisopentadecanoylglycerol (13-methyl-tetradecanoyl, iso-C15) + Glycerol 3-phosphate => CMP + H+ + Phosphatidylglycerophosphate (13-methyltetradecanoyl, iso-C15)  (cytosol)
   Genes: WP_002262451.1 or SMU76_RS04330
   MetaNetX MNXR28719

48. isopentadecanoyl-Phosphatidylglycerophosphate phosphohydrolase (PGPPI15), EC 3.1.3.27
   H2O + Phosphatidylglycerophosphate (13-methyltetradecanoyl, iso-C15) => Phosphatidylglycerol (13-methyltetradecanoyl, iso-C15) + phosphate  (cytosol)
   Genes: SMU76_RS02205
   MetaNetX MNXR28725

49. isopentadecanoyl-glycerol-3-phosphate O-acyltransferase (G3PATI15), EC 2.3.1.15
   Glycerol 3-phosphate + H+ + fa3coa,Iso-C15:0 CoA Isopentadecanoyl-CoA => 1-isopentadecanoyl-sn-glycerol 3-phosphate (13-methyl-tetradecanoyl, iso-C15) + CoA  (cytosol)
   Genes: WP_002263268.1 or (SMU76_RS05470 and SMU76_RS01310)
   MetaNetX MNXR28665

50. isoheptadecanoyl-1-acylglycerol-3-phosphate O-acyltransferase (ACOAAGPATI17), EC 2.3.1.51
   1-isoheptadecanoyl-sn-glycerol 3-phosphate (15-methyl-hexadecanoyl, iso-C17) + fa11coa, Iso-C17:0 CoA Isoheptadecanoyl-CoA => CoA + 1,2-diisoheptadecanoyl-sn-glycerol 3-phosphate (15-methyl-hexadecanoyl, iso-C17)  (cytosol)
   Genes: WP_002261917.1 or SMU76_RS06900
   MetaNetX MNXR28672

51. isoheptadecanoyl-phosphatidate cytidylyltransferase (DASYNI17), EC 2.7.7.41
   CTP + H+ + 1,2-diisoheptadecanoyl-sn-glycerol 3-phosphate (15-methyl-hexadecanoyl, iso-C17) => CDP-1,2-diisoheptadecanoylglycerol (15-methyl-hexadecanoyl, iso-C17) + Diphosphate  (cytosol)
   Genes: SMU76_RS07935 or I6L88_RS00795
   MetaNetX MNXR80501

52. isoheptadecanoyl-CDPdiacylglycerolsn-glycerol-3-phosphate 3-phosphatidyltransferase (PGSAI17), EC 2.7.8.5
   CDP-1,2-diisoheptadecanoylglycerol (15-methyl-hexadecanoyl, iso-C17) + Glycerol 3-phosphate => CMP + H+ + Phosphatidylglycerophosphate (15-methyl-hexadecanoyl, iso-C17)  (cytosol)
   Genes: WP_002262451.1 or SMU76_RS04330
   MetaNetX MNXR28716

53. isoheptadecanoyl-Phosphatidylglycerophosphate phosphohydrolase (PGPPI17), EC 3.1.3.27
   H2O + Phosphatidylglycerophosphate (15-methyl-hexadecanoyl, iso-C17) => Phosphatidylglycerol (15-methyl-hexadecanoyl, iso-C17) + phosphate  (cytosol)
   Genes: SMU76_RS02205
   MetaNetX MNXR28722

54. isoheptadecanoyl-CDPdiacylglycerol-serine O-phosphatidyltransferase (PSSAI17), EC 2.7.8.8
   CDP-1,2-diisoheptadecanoylglycerol (15-methyl-hexadecanoyl, iso-C17) + L-serine => CMP + H+ + Phosphatidylserine (15-methyl-hexadecanoyl, iso-C17)  (cytosol)
   MetaNetX MNXR28683

55. isoheptadecanoyl-phosphatidylserine decarboxylase (PSDI17), EC 4.1.1.65
   H+ + Phosphatidylserine (15-methyl-hexadecanoyl, iso-C17) => CO2 + Phosphatidylethanolamine (15-methyl-hexadecanoyl, iso-C17)  (cytosol)
   MetaNetX MNXR28689

56. isoheptadecanoyl-phosphatidic acid phosphatase (PAI17P), EC 3.1.3.4
   H2O + 1,2-diisoheptadecanoyl-sn-glycerol 3-phosphate (15-methyl-hexadecanoyl, iso-C17) => 1,2-Diisoheptadecanoyl-sn-glycerol + phosphate  (cytosol)
   MetaNetX MNXR28695

57. isoheptadecanoyl-Diacylglycerol kinase (IHDGK), EC 2.7.1.107
   1,2-Diisoheptadecanoyl-sn-glycerol + ATP => ADP + H+ + 1,2-diisoheptadecanoyl-sn-glycerol 3-phosphate (15-methyl-hexadecanoyl, iso-C17)  (cytosol)
   Genes: I6L88_RS02015 or SMU76_RS01925
   MetaNetX MNXR28710

58. isoheptadecanoyl-glycerol-3-phosphate O-acyltransferase (G3PATI17), EC 2.3.1.15
   Glycerol 3-phosphate + fa11coa, Iso-C17:0 CoA Isoheptadecanoyl-CoA => 1-isoheptadecanoyl-sn-glycerol 3-phosphate (15-methyl-hexadecanoyl, iso-C17) + CoA  (cytosol)
   Genes: WP_002263268.1 or (SMU76_RS01310 and SMU76_RS05470)
   MetaNetX MNXR28662

59. isohexadecanoyl-1-acylglycerol-3-phosphate O-acyltransferase (ACOAAGPATI16), EC 2.3.1.51
   1-isohexadecanoyl-sn-glycerol 3-phosphate (14-methyl-pentadecanoyl, iso-C16) + fa6coa,Iso-C16:0 CoA Isohexadecanoyl-CoA => CoA + H+ + 1,2-diisohexadecanoyl-sn-glycerol 3-phosphate (14-methyl-pentadecanoyl, iso-C16)  (cytosol)
   Genes: WP_002261917.1 or SMU76_RS06900
   MetaNetX MNXR28676

60. isohexadecanoyl-phosphatidate cytidylyltransferase (DASYNI16), EC 2.7.7.41
   CTP + H+ + 1,2-diisohexadecanoyl-sn-glycerol 3-phosphate (14-methyl-pentadecanoyl, iso-C16) => CDP-1,2-diisohexadecanoylglycerol (14-methyl-pentadecanoyl, iso-C16) + Diphosphate  (cytosol)
   Genes: I6L88_RS00795 or SMU76_RS07935
   MetaNetX MNXR80506

61. isohexadecanoyl-CDPdiacylglycerolsn-glycerol-3-phosphate 3-phosphatidyltransferase (PGSAI16), EC 2.7.8.5
   CDP-1,2-diisohexadecanoylglycerol (14-methyl-pentadecanoyl, iso-C16) + Glycerol 3-phosphate => CMP + H+ + Phosphatidylglycerophosphate (14-methylpentadecanoyl, iso-C16)  (cytosol)
   Genes: WP_002262451.1 or SMU76_RS04330
   MetaNetX MNXR28721

62. isohexadecanoyl-Phosphatidylglycerophosphate phosphohydrolase (PGPPI16), EC 3.1.3.27
   H2O + Phosphatidylglycerophosphate (14-methylpentadecanoyl, iso-C16) => Phosphatidylglycerol (14-methylpentadecanoyl, iso-C16) + phosphate  (cytosol)
   Genes: SMU76_RS02205
   MetaNetX MNXR28727

63. isohexadecanoyl-glycerol-3-phosphate O-acyltransferase (G3PATI16), EC 2.3.1.15
   Glycerol 3-phosphate + H+ + fa6coa,Iso-C16:0 CoA Isohexadecanoyl-CoA => 1-isohexadecanoyl-sn-glycerol 3-phosphate (14-methyl-pentadecanoyl, iso-C16) + CoA  (cytosol)
   Genes: WP_002263268.1 or (SMU76_RS05470 and SMU76_RS01310)
   MetaNetX MNXR28667

64. anteisopentadecanoyl-1-acylglycerol-3-phosphate O-acyltransferase (ACOAAGPATAI15), EC 2.3.1.51
   1-anteisopentadecanoyl-sn-glycerol 3-phosphate (12-methyl-tetradecanoyl, anteiso-C15) + fa4coa,Anteiso-C15:0 CoA Anteisopentadecanoyl-CoA => CoA + H+ + 1,2-dianteisopentadecanoyl-sn-glycerol 3-phosphate (12-methyl-tetradecanoyl, anteiso-C15)  (cytosol)
   Genes: WP_002261917.1 or SMU76_RS06900
   MetaNetX MNXR28675

65. anteisopentadecanoyl-phosphatidate cytidylyltransferase (DASYNAI15), EC 2.7.7.41
   CTP + H+ + 1,2-dianteisopentadecanoyl-sn-glycerol 3-phosphate (12-methyl-tetradecanoyl, anteiso-C15) => CDP-1,2-dianteisopentadecanoylglycerol (12-methyl-tetradecanoyl, anteiso-C15) + Diphosphate  (cytosol)
   Genes: I6L88_RS00795 or SMU76_RS07935
   MetaNetX MNXR80505

66. anteisopentadecanoyl-CDPdiacylglycerolsn-glycerol-3-phosphate 3-phosphatidyltransferase (PGSAAI15), EC 2.7.8.5
   CDP-1,2-dianteisopentadecanoylglycerol (12-methyl-tetradecanoyl, anteiso-C15) + Glycerol 3-phosphate => CMP + H+ + Phosphatidylglycerophosphate (12-methyl-tetradecanoyl, anteiso-C15)  (cytosol)
   Genes: WP_002262451.1 or SMU76_RS04330
   MetaNetX MNXR28720

67. anteisopentadecanoyl-Phosphatidylglycerophosphate phosphohydrolase (PGPPAI15), EC 3.1.3.27
   H2O + Phosphatidylglycerophosphate (12-methyl-tetradecanoyl, anteiso-C15) => Phosphatidylglycerol (12-methyl-tetradecanoyl, anteiso-C15) + phosphate  (cytosol)
   Genes: SMU76_RS02205
   MetaNetX MNXR28726

68. anteisopentadecanoyl-glycerol-3-phosphate O-acyltransferase (G3PATAI15), EC 2.3.1.15
   fa4coa,Anteiso-C15:0 CoA Anteisopentadecanoyl-CoA + Glycerol 3-phosphate + H+ => 1-anteisopentadecanoyl-sn-glycerol 3-phosphate (12-methyl-tetradecanoyl, anteiso-C15) + CoA  (cytosol)
   Genes: WP_002263268.1 or (SMU76_RS05470 and SMU76_RS01310)
   MetaNetX MNXR28666

69. anteisoheptadecanoyl-1-acylglycerol-3-phosphate O-acyltransferase (ACOAAGPATAI17), EC 2.3.1.51
   1-anteisoheptadecanoyl-sn-glycerol 3-phosphate (14-methyl-hexadecanoyl, anteiso-C17) + fa12coa,Anteiso-C17:0 CoA Anteisoheptadecanoyl-CoA => CoA + 1,2-dianteisoheptadecanoyl-sn-glycerol 3-phosphate (14-methyl-hexadecanoyl, anteiso-C17)  (cytosol)
   Genes: SMU76_RS06900 or WP_002261917.1
   MetaNetX MNXR28671

70. anteisoheptadecanoyl-phosphatidate cytidylyltransferase (DASYNAI17), EC 2.7.7.41
   CTP + H+ + 1,2-dianteisoheptadecanoyl-sn-glycerol 3-phosphate (14-methyl-hexadecanoyl, anteiso-C17) => CDP-1,2-dianteisoheptadecanoylglycerol (14-methyl-hexadecanoyl, anteiso-C17) + Diphosphate  (cytosol)
   Genes: I6L88_RS00795 or SMU76_RS07935
   MetaNetX MNXR80502

71. anteisoheptadecanoyl-CDPdiacylglycerolsn-glycerol-3-phosphate 3-phosphatidyltransferase (PGSAAI17), EC 2.7.8.5
   CDP-1,2-dianteisoheptadecanoylglycerol (14-methyl-hexadecanoyl, anteiso-C17) + Glycerol 3-phosphate => CMP + H+ + Phosphatidylglycerophosphate (14-methyl-hexadecanoyl, anteiso-C17)  (cytosol)
   Genes: SMU76_RS04330 or WP_002262451.1
   MetaNetX MNXR28717

72. anteisoheptadecanoyl-Phosphatidylglycerophosphate phosphohydrolase (PGPPAI17), EC 3.1.3.27
   H2O + Phosphatidylglycerophosphate (14-methyl-hexadecanoyl, anteiso-C17) => Phosphatidylglycerol (14-methyl-hexadecanoyl, anteiso-C17) + phosphate  (cytosol)
   Genes: SMU76_RS02205
   MetaNetX MNXR28723

73. anteisoheptadecanoyl-CDPdiacylglycerol-serine O-phosphatidyltransferase (PSSAAI17), EC 2.7.8.8
   CDP-1,2-dianteisoheptadecanoylglycerol (14-methyl-hexadecanoyl, anteiso-C17) + L-serine => CMP + H+ + Phosphatidylserine (14-methyl-hexadecanoyl, anteiso-C17)  (cytosol)
   MetaNetX MNXR28684

74. anteisoheptadecanoyl-phosphatidylserine decarboxylase (PSDAI17), EC 4.1.1.65
   H+ + Phosphatidylserine (14-methyl-hexadecanoyl, anteiso-C17) => CO2 + Phosphatidylethanolamine (14-methyl-hexadecanoyl, anteiso-C17)  (cytosol)
   MetaNetX MNXR28690

75. anteisoheptadecanoyl-phosphatidic acid phosphatase (PAAI17P), EC 3.1.3.4
   H2O + 1,2-dianteisoheptadecanoyl-sn-glycerol 3-phosphate (14-methyl-hexadecanoyl, anteiso-C17) => 1,2-Dianteisoheptadecanoyl-sn-glycerol + phosphate  (cytosol)
   MetaNetX MNXR28696

76. anteisoheptadecanoyl-UDP-glucosyltransferase (monoglucosyl) (AIHDUDPMG)
   1,2-Dianteisoheptadecanoyl-sn-glycerol + UDPglucose <=> H+ + Monoglucosyl-1,2 dianteisoheptadecanoylglycerol + UDP  (cytosol)
   MetaNetX MNXR80529

77. anteisoheptadecanoyl-UDP-glucosyltransferase (diglucosyl) (AIHDUPDG)
   Monoglucosyl-1,2 dianteisoheptadecanoylglycerol + UDPglucose <=> Diglucosyl-1,2 dianteisoheptadecanoylglycerol + H+ + UDP  (cytosol)
   MetaNetX MNXR80520

78. anteisoheptadecanoyl-Diacylglycerol kinase (IAHDGK), EC 2.7.1.107
   1,2-Dianteisoheptadecanoyl-sn-glycerol + ATP => ADP + H+ + 1,2-dianteisoheptadecanoyl-sn-glycerol 3-phosphate (14-methyl-hexadecanoyl, anteiso-C17)  (cytosol)
   Genes: I6L88_RS02015 or SMU76_RS01925
   MetaNetX MNXR28711

79. anteisoheptadecanoyl-glycerol-3-phosphate O-acyltransferase (G3PATAI17), EC 2.3.1.15
   fa12coa,Anteiso-C17:0 CoA Anteisoheptadecanoyl-CoA + Glycerol 3-phosphate => 1-anteisoheptadecanoyl-sn-glycerol 3-phosphate (14-methyl-hexadecanoyl, anteiso-C17) + CoA  (cytosol)
   Genes: WP_002263268.1 or (SMU76_RS05470 and SMU76_RS01310)
   MetaNetX MNXR28663

80. 6-carboxyhexanoate-CoA ligase (CHCOAL), EC 6.2.1.14
   ATP + CoA + Pimelate => AMP + Pimeloyl-CoA + Diphosphate  (cytosol)
   MetaNetX MNXR1141

81. diacylglycerol kinase (n-C12:0) (DAGK120), EC 2.7.1.107
   1,2-Diacyl-sn-glycerol (didodecanoyl, n-C12:0) + ATP => ADP + H+ + 1,2-didodecanoyl-sn-glycerol 3-phosphate  (cytosol)
   Genes: I6L88_RS02015 or SMU76_RS01925
   MetaNetX MNXR94179

82. CDP-diacylglycerol synthetase (n-C12:0) (DASYN120), EC 2.7.7.41
   CTP + H+ + 1,2-didodecanoyl-sn-glycerol 3-phosphate => CDP-1,2-didodecanoylglycerol + Diphosphate  (cytosol)
   Genes: SMU76_RS07935 or I6L88_RS00795
   MetaNetX MNXR68647

83. Phosphatidylglycerol synthase (n-C12:0) (PGSA120), EC 2.7.8.5
   CDP-1,2-didodecanoylglycerol + Glycerol 3-phosphate => CMP + H+ + Phosphatidylglycerophosphate (didodecanoyl, n-C12:0)  (cytosol)
   Genes: SMU76_RS04330 or WP_002262451.1
   MetaNetX MNXR69692

84. phosphatidylglycerol phosphate phosphatase (n-C14:0) (PGPP120), EC 3.1.3.27
   H2O + Phosphatidylglycerophosphate (didodecanoyl, n-C12:0) => Phosphatidylglycerol (didodecanoyl, n-C12:0) + phosphate  (cytosol)
   Genes: SMU76_RS02205
   MetaNetX MNXR69680

85. diacylglycerol kinase (n-C14:0) (DAGK140), EC 2.7.1.107
   1,2-Diacyl-sn-glycerol (ditetradecanoyl, n-C14:0) + ATP => ADP + H+ + 1,2-ditetradecanoyl-sn-glycerol 3-phosphate  (cytosol)
   Genes: I6L88_RS02015 or SMU76_RS01925
   MetaNetX MNXR94180

86. diacylglycerol kinase (n-C14:1) (DAGK141), EC 2.7.1.107
   1,2-Diacyl-sn-glycerol (ditetradec-7-enoyl, n-C14:1) + ATP => ADP + H+ + 1,2-ditetradec-7-enoyl-sn-glycerol 3-phosphate  (cytosol)
   Genes: SMU76_RS01925 or I6L88_RS02015
   MetaNetX MNXR94181

87. CDP-diacylglycerol synthetase (n-C14:1) (DASYN141), EC 2.7.7.41
   CTP + H+ + 1,2-ditetradec-7-enoyl-sn-glycerol 3-phosphate => CDP-1,2-ditetradec-7-enoylglycerol + Diphosphate  (cytosol)
   Genes: SMU76_RS07935 or I6L88_RS00795
   MetaNetX MNXR68649

88. Phosphatidylglycerol synthase (n-C14:1) (PGSA141), EC 2.7.8.5
   CDP-1,2-ditetradec-7-enoylglycerol + Glycerol 3-phosphate => CMP + H+ + Phosphatidylglycerophosphate (ditetradec-7-enoyl, n-C14:1)  (cytosol)
   Genes: SMU76_RS04330 or WP_002262451.1
   MetaNetX MNXR69694

89. phosphatidylglycerol phosphate phosphatase (n-C14:1) (PGPP141), EC 3.1.3.27
   H2O + Phosphatidylglycerophosphate (ditetradec-7-enoyl, n-C14:1) => Phosphatidylglycerol (ditetradec-7-enoyl, n-C14:1) + phosphate  (cytosol)
   Genes: SMU76_RS02205
   MetaNetX MNXR94244

90. diacylglycerol kinase (n-C16:0) (DAGK160), EC 2.7.1.107
   1,2-Diacyl-sn-glycerol (dihexadecanoyl, n-C16:0) + ATP => ADP + H+ + 1,2-dihexadecanoyl-sn-glycerol 3-phosphate  (cytosol)
   Genes: I6L88_RS02015 or SMU76_RS01925
   MetaNetX MNXR82117

91. diacylglycerol kinase (n-C16:1) (DAGK161), EC 2.7.1.107
   1,2-Diacyl-sn-glycerol (dihexadec-9-enoyl, n-C16:1) + ATP => ADP + H+ + 1,2-dihexadec-9-enoyl-sn-glycerol 3-phosphate  (cytosol)
   Genes: SMU76_RS01925 or I6L88_RS02015
   MetaNetX MNXR94182

92. CDP-diacylglycerol synthetase (n-C16:1) (DASYN161), EC 2.7.7.41
   CTP + H+ + 1,2-dihexadec-9-enoyl-sn-glycerol 3-phosphate => CDP-1,2-dihexadec-9-enoylglycerol + Diphosphate  (cytosol)
   Genes: I6L88_RS00795 or SMU76_RS07935
   MetaNetX MNXR68652

93. Phosphatidylglycerol synthase (n-C16:1) (PGSA161), EC 2.7.8.5
   CDP-1,2-dihexadec-9-enoylglycerol + Glycerol 3-phosphate => CMP + H+ + Phosphatidylglycerophosphate (dihexadec-9-enoyl, n-C16:1)  (cytosol)
   Genes: SMU76_RS04330 or WP_002262451.1
   MetaNetX MNXR69697

94. phosphatidylglycerol phosphate phosphatase (n-C16:1) (PGPP161), EC 3.1.3.27
   H2O + Phosphatidylglycerophosphate (dihexadec-9-enoyl, n-C16:1) => Phosphatidylglycerol (dihexadec-9-enoyl, n-C16:1) + phosphate  (cytosol)
   Genes: SMU76_RS02205
   MetaNetX MNXR69685

95. diacylglycerol kinase (n-C18:1) (DAGK181), EC 2.7.1.107
   1,2-Diacyl-sn-glycerol (dioctadec-11-enoyl, n-C18:1) + ATP => ADP + H+ + 1,2-dioctadec-11-enoyl-sn-glycerol 3-phosphate  (cytosol)
   Genes: SMU76_RS01925 or I6L88_RS02015
   MetaNetX MNXR94184

96. CDP-diacylglycerol synthetase (n-C18:1) (DASYN181), EC 2.7.7.41
   CTP + H+ + 1,2-dioctadec-11-enoyl-sn-glycerol 3-phosphate => CDP-1,2-dioctadec-11-enoylglycerol + Diphosphate  (cytosol)
   Genes: I6L88_RS00795 or SMU76_RS07935
   MetaNetX MNXR68654

97. Phosphatidylglycerol synthase (n-C18:1) (PGSA181), EC 2.7.8.5
   CDP-1,2-dioctadec-11-enoylglycerol + Glycerol 3-phosphate => CMP + H+ + Phosphatidylglycerophosphate (dioctadec-11-enoyl, n-C18:1)  (cytosol)
   Genes: WP_002262451.1 or SMU76_RS04330
   MetaNetX MNXR69699

98. phosphatidylglycerol phosphate phosphatase (n-C18:1) (PGPP181), EC 3.1.3.27
   H2O + Phosphatidylglycerophosphate (dioctadec-11-enoyl, n-C18:1) => Phosphatidylglycerol (dioctadec-11-enoyl, n-C18:1) + phosphate  (cytosol)
   Genes: SMU76_RS02205
   MetaNetX MNXR69687

99. Ethanolamine-Phosphate Cytidylyltransferase (EPCTX), EC 2.7.7.14
   (2-Aminoethyl)phosphonate + CTP + H+ => CMP-2-aminoethylphosphonate + Diphosphate  (cytosol)
   Genes: SMU76_RS07875

100. Glycerophosphodiester Phosphodiesterase (Glycerophosphocholine) (GPDDA1), EC 3.1.4.2, 3.1.4.46
   sn-Glycero-3-phosphocholine + H2O => Choline + Glycerol 3-phosphate + H+  (cytosol)
   Genes: WP_002264577.1 or SMU76_RS08445 or SMU76_RS01075
   Rhea 16064; KEGG R01030; MetaNetX MNXR100410

101. Choline dehydrogenase (NADP) (CHOLDH)
   Choline + NADP+ <=> betaine aldehyde + H+ + NADPH  (cytosol)
   Genes: SMU76_RS00545 or SMU76_RS02760

102. Choline Kinase (CHOLK), EC 2.7.1.32
   ATP + Choline => ADP + choline phosphate(1-) + H+  (cytosol)
   Genes: SMU76_RS01215 or WP_002262028.1
   Rhea 12840; KEGG R01021; MetaNetX MNXR96702

103. glycerol-3-phosphate acyltransferase (C12:0) (G3PAT120), EC 2.3.1.15
   Dodecanoyl-ACP (n-C12:0ACP) + Glycerol 3-phosphate => 1-acyl-sn-glycerol 3-phosphate(2-) + acyl carrier protein  (cytosol)
   Genes: WP_002263268.1 or (SMU76_RS05470 and SMU76_RS01310)
   MetaNetX MNXR55513

104. 1-tetradecanoyl-sn-glycerol 3-phosphate O-acyltransferase (n-C12:0) (AGPAT120), EC 2.3.1.51
   1-acyl-sn-glycerol 3-phosphate(2-) + Dodecanoyl-ACP (n-C12:0ACP) => acyl carrier protein + 1,2-didodecanoyl-sn-glycerol 3-phosphate  (cytosol)
   Genes: SMU76_RS06900 or WP_002261917.1
   MetaNetX MNXR68311

105. glycerol-3-phosphate acyltransferase (C14:0) (G3PAT140), EC 2.3.1.15
   Glycerol 3-phosphate + Myristoyl-ACP (n-C14:0ACP) => 1-tetradecanoyl-sn-glycerol 3-phosphate + acyl carrier protein  (cytosol)
   Genes: WP_002263268.1 or (SMU76_RS05470 and SMU76_RS01310)
   MetaNetX MNXR69065

106. 1-tetradecanoyl-sn-glycerol 3-phosphate O-acyltransferase (n-C14:0) (AGPAT140), EC 2.3.1.51
   1-tetradecanoyl-sn-glycerol 3-phosphate + Myristoyl-ACP (n-C14:0ACP) => acyl carrier protein + 1,2-ditetradecanoyl-sn-glycerol 3-phosphate  (cytosol)
   Genes: WP_002261917.1 or SMU76_RS06900
   MetaNetX MNXR81582

107. glycerol-3-phosphate acyltransferase (C14:1) (G3PAT141), EC 2.3.1.15
   Glycerol 3-phosphate + cis-tetradec-7-enoyl-[acyl-carrier protein] (n-C14:1) => 1-tetradec-7-enoyl-sn-glycerol 3-phosphate + acyl carrier protein  (cytosol)
   Genes: WP_002263268.1 or (SMU76_RS05470 and SMU76_RS01310)
   MetaNetX MNXR69066

108. 1-tetradec-7-enoyl-sn-glycerol 3-phosphate O-acyltransferase (n-C14:1) (AGPAT141), EC 2.3.1.51
   1-tetradec-7-enoyl-sn-glycerol 3-phosphate + cis-tetradec-7-enoyl-[acyl-carrier protein] (n-C14:1) => acyl carrier protein + 1,2-ditetradec-7-enoyl-sn-glycerol 3-phosphate  (cytosol)
   Genes: SMU76_RS06900 or WP_002261917.1
   MetaNetX MNXR68313

109. glycerol-3-phosphate acyltransferase (C16:0) (G3PAT160), EC 2.3.1.15
   Glycerol 3-phosphate + Palmitoyl-ACP (n-C16:0ACP) => 1-hexadecanoyl-sn-glycerol 3-phosphate + acyl carrier protein  (cytosol)
   Genes: WP_002263268.1 or (SMU76_RS01310 and SMU76_RS05470)
   MetaNetX MNXR69067

110. 1-hexadecanoyl-sn-glycerol 3-phosphate O-acyltransferase (n-C16:0) (AGPAT160), EC 2.3.1.51
   1-hexadecanoyl-sn-glycerol 3-phosphate + Palmitoyl-ACP (n-C16:0ACP) => acyl carrier protein + 1,2-dihexadecanoyl-sn-glycerol 3-phosphate  (cytosol)
   Genes: SMU76_RS06900 or WP_002261917.1
   MetaNetX MNXR81583

111. glycerol-3-phosphate acyltransferase (C16:1) (G3PAT161), EC 2.3.1.15
   Glycerol 3-phosphate + cis-hexadec-9-enoyl-[acyl-carrier protein] (n-C16:1) => 1-hexadec-9-enoyl-sn-glycerol 3-phosphate + acyl carrier protein  (cytosol)
   Genes: WP_002263268.1 or (SMU76_RS01310 and SMU76_RS05470)
   MetaNetX MNXR82925

112. 1-hexadec-7-enoyl-sn-glycerol 3-phosphate O-acyltransferase (n-C16:1) (AGPAT161), EC 2.3.1.51
   1-hexadec-9-enoyl-sn-glycerol 3-phosphate + cis-hexadec-9-enoyl-[acyl-carrier protein] (n-C16:1) => acyl carrier protein + 1,2-dihexadec-9-enoyl-sn-glycerol 3-phosphate  (cytosol)
   Genes: WP_002261917.1 or SMU76_RS06900
   MetaNetX MNXR81585

113. glycerol-3-phosphate acyltransferase (C18:0) (G3PAT180), EC 2.3.1.15
   Glycerol 3-phosphate + Octadecanoyl-ACP (n-C18:0ACP) => 1-octadecanoyl-sn-glycerol 3-phosphate + acyl carrier protein  (cytosol)
   Genes: WP_002263268.1 or (SMU76_RS05470 and SMU76_RS01310)
   MetaNetX MNXR82926

114. 1-octadecanoyl-sn-glycerol 3-phosphate O-acyltransferase (n-C18:0) (AGPAT180), EC 2.3.1.51
   1-octadecanoyl-sn-glycerol 3-phosphate + Octadecanoyl-ACP (n-C18:0ACP) => acyl carrier protein + 1,2-dioctadecanoyl-sn-glycerol 3-phosphate  (cytosol)
   Genes: SMU76_RS06900 or WP_002261917.1
   MetaNetX MNXR81586

115. glycerol-3-phosphate acyltransferase (C18:1) (G3PAT181), EC 2.3.1.15
   Glycerol 3-phosphate + cis-octadec-11-enoyl-[acyl-carrier protein] (n-C18:1) => 1-octadec-11-enoyl-sn-glycerol 3-phosphate + acyl carrier protein  (cytosol)
   Genes: WP_002263268.1 or (SMU76_RS01310 and SMU76_RS05470)
   MetaNetX MNXR82928

116. 1-octadec-7-enoyl-sn-glycerol 3-phosphate O-acyltransferase (n-C18:1) (AGPAT181), EC 2.3.1.51
   1-octadec-11-enoyl-sn-glycerol 3-phosphate + cis-octadec-11-enoyl-[acyl-carrier protein] (n-C18:1) => acyl carrier protein + 1,2-dioctadec-11-enoyl-sn-glycerol 3-phosphate  (cytosol)
   Genes: SMU76_RS06900 or WP_002261917.1
   MetaNetX MNXR81588

117. glycerol-3-phosphate cytidylyltransferase (G3PCT), EC 2.7.7.39
   CTP + Glycerol 3-phosphate + H+ => CDPglycerol + Diphosphate  (cytosol)
   MetaNetX MNXR99874

118. Glycerol-3-Phosphate Dehydrogenase (NAD) (G3PD1), EC 1.1.1.94
   Glycerol 3-phosphate + NAD+ <=> Dihydroxyacetone phosphate + H+ + NADH  (cytosol)
   Genes: SMU76_RS08505 or SMU76_RS08505
   MetaNetX MNXR2438

119. Alkaline Phosphatase (ALKP), EC 3.1.3.1
   Dihydroxyacetone phosphate + H2O => glycerone + phosphate  (cytosol)
   Genes: WP_002261929.1
   MetaNetX MNXR662

120. Acyl-CoA:glycerone-phosphate O-acyltransferase (GPOAT)
   Acyl coenzyme A + Dihydroxyacetone phosphate <=> 1-acylglycerone 3-phosphate(2-) + CoA + H+  (cytosol)
   Genes: WP_002263079.1 or SMU76_RS05190

121. glycerol-3-phosphate dehydrogenase (NADP) (G3PD2), EC 1.1.1.94
   Glycerol 3-phosphate + NADP+ => Dihydroxyacetone phosphate + H+ + NADPH  (cytosol)
   Genes: SMU76_RS08505 or SMU76_RS08505
   Rhea 11099; KEGG R00844; MetaNetX MNXR99877

122. Glycerophosphodiester phosphodiesterase (Glycerophosphoethanolamine) (GPDDA2), EC 3.1.4.46
   sn-Glycero-3-phosphoethanolamine + H2O => Ethanolamine + Glycerol 3-phosphate + H+  (cytosol)
   Genes: WP_002264577.1 or SMU76_RS01075 or SMU76_RS08445
   MetaNetX MNXR2803

123. Glycerophosphodiester phosphodiesterase (Glycerophosphoglycerol) (GPDDA4), EC 3.1.4.46
   Glycerophosphoglycerol + H2O => Glycerol 3-phosphate + Glycerol + H+  (cytosol)
   Genes: SMU76_RS08445 or SMU76_RS01075 or WP_002264577.1
   MetaNetX MNXR69183

124. anteisopentadecanoyl-Diacylglycerol kinase (IAPDGK), EC 2.7.1.107
   1,2-Dianteisopentadecanoyl-sn-glycerol + ATP => ADP + H+ + 1,2-dianteisopentadecanoyl-sn-glycerol 3-phosphate (12-methyl-tetradecanoyl, anteiso-C15)  (cytosol)
   Genes: I6L88_RS02015 or SMU76_RS01925
   MetaNetX MNXR28714

125. isohexadecanoyl-Diacylglycerol kinase (IHXDGK), EC 2.7.1.107
   1,2-Diisohexadecanoyl-sn-glycerol + ATP => ADP + H+ + 1,2-diisohexadecanoyl-sn-glycerol 3-phosphate (14-methyl-pentadecanoyl, iso-C16)  (cytosol)
   Genes: SMU76_RS01925 or I6L88_RS02015
   MetaNetX MNXR28715

126. isopentadecanoyl-Diacylglycerol kinase (IPDGK), EC 2.7.1.107
   1,2-Diisopentadecanoyl-sn-glycerol + ATP => ADP + H+ + 1,2-diisopentadecanoyl-sn-glycerol 3-phosphate (13-methyl-tetradecanoyl, iso-C15)  (cytosol)
   Genes: SMU76_RS01925 or I6L88_RS02015
   MetaNetX MNXR28713

127. isotetradecanoyl-Diacylglycerol kinase (ITDGK), EC 2.7.1.107
   1,2-Diisotetradecanoyl-sn-glycerol + ATP => ADP + H+ + 1,2-diisotetradecanoyl-sn-glycerol 3-phosphate (12-methyl-tridecanoyl, iso-C14)  (cytosol)
   Genes: SMU76_RS01925 or I6L88_RS02015
   MetaNetX MNXR28712

128. Lysolecithin 2,3-acylmutase (LPCHOL23AM)
   2-Acyl-Sn-Glycero-3-Phosphocholine <=> lysophosphatidylcholine  (cytosol)
   Genes: SMU76_RS05360 or WP_002263114.1

129. Phosphoethanolamine Cytidyltransferase (PETHCT), EC 2.7.7.14
   CTP + O-phosphonatoethanaminium(1-) + H+ => CDP-ethanolamine(1-) + Diphosphate  (cytosol)
   Genes: SMU76_RS07875
   Rhea 24595; KEGG R02038; MetaNetX MNXR102498

130. Alkyl Acylglycerol Phosphoethanolamine Transferase (AGLPET)
   1-alkyl 2-acylglycerol + CDP-ethanolamine(1-) + H+ => 1-alkyl 2-acylglycerol 3-phosphoethanolamine + CMP + H2O  (cytosol)
   Genes: WP_002262090.1 or SMU76_RS02000

Genes: SMU76_RS03295, WP_002268090.1, SMU76_RS00620, WP_002261917.1, SMU76_RS06900, WP_002262090.1, SMU76_RS02000, WP_002261929.1, SMU76_RS00545, SMU76_RS02760, SMU76_RS01215, WP_002262028.1, SMU76_RS09475, I6L88_RS02015, SMU76_RS01925, SMU76_RS07935, I6L88_RS00795, SMU76_RS07875, WP_002263268.1, SMU76_RS05470, SMU76_RS01310, SMU76_RS08505, SMU76_RS02375, WP_002280802.1, I6L88_RS06615, SMU76_RS08145, WP_002264577.1, SMU76_RS08445, SMU76_RS01075, WP_002263079.1, SMU76_RS05190, SMU76_RS05360, WP_002263114.1, SMU76_RS02205, SMU76_RS04330, WP_002262451.1